One subsystem of AGORA2 Streptococcus pneumoniae EU NP04, a genome-scale metabolic model of Streptococcus pneumoniae EU NP04, version 2.01: 22 reactions and 16 genes.

1. Carbamoyl-Phosphate Synthase (Glutamine-Hydrolysing), EC 6.3.5.5
   2 ATP + L-glutamine + H2O + Bicarbonate -> 2 ADP + Carbamoyl phosphate + L-glutamate + 2 H+ + phosphate  (cytosol)
   Genes: 760880.3.1315_1.peg or 760880.3.1316_4.peg
   Rhea 18636; KEGG R00575; MetaNetX MNXR96485

2. aspartate carbamoyltransferase, EC 2.1.3.2
   L-aspartate + Carbamoyl phosphate -> N-Carbamoyl-L-aspartate + H+ + phosphate  (cytosol)
   Genes: 760880.3.1317_5.peg
   Rhea 20016; KEGG R01397; MetaNetX MNXR96080

3. Dihydroorotase, EC 3.5.2.3
   (S)-dihydroorotate + H2O <-> N-Carbamoyl-L-aspartate + H+  (cytosol)
   Genes: 760880.3.1211_6.peg
   Rhea 24299; KEGG R01993; MetaNetX MNXR97428

4. CTP Synthase (Glutamine), EC 6.3.4.2
   ATP + L-glutamine + H2O + UTP -> ADP + CTP + L-glutamate + 2 H+ + phosphate  (cytosol)
   Genes: 760880.3.550_19.peg
   Rhea 26429; KEGG R00573; MetaNetX MNXR96945

5. Fumarate dependent DHORD, EC 1.3.98.1
   (S)-dihydroorotate + Fumarate -> Orotate + Succinate  (cytosol)
   Genes: 760880.3.1023_8.peg or 760880.3.828_9.peg

6. Orotidine-5-phosphate pyrophosphate phosphoribosyltransferase, EC 2.4.2.10
   Orotate + 5-Phospho-alpha-D-ribose 1-diphosphate -> Orotidine 5-phosphate + Diphosphate  (cytosol)
   Genes: 760880.3.766_13.peg
   MetaNetX MNXR69599

7. Orotidine-5-Phosphate Decarboxylase, EC 4.1.1.23
   H+ + Orotidine 5-phosphate -> CO2 + UMP  (cytosol)
   Genes: 760880.3.765_14.peg
   Rhea 11599; KEGG R00965; MetaNetX MNXR102190

8. Uridine Kinase (ATP:Uridine), EC 2.7.1.213, 2.7.1.48
   ATP + Uridine -> ADP + H+ + UMP  (cytosol)
   Genes: CN48_RS09335
   KEGG R00964; MetaNetX MNXR105162

9. cytidine kinase (dCTP:Cytidine), EC 2.7.1.48
   Cytidine + dCTP -> CMP + dCDP + H+  (cytosol)
   Genes: CN48_RS09335
   MetaNetX MNXR73903

10. cytidine kinase (dUTP:Cytidine), EC 2.7.1.48
   Cytidine + dUTP -> CMP + dUDP + H+  (cytosol)
   Genes: CN48_RS09335
   MetaNetX MNXR73904

11. cytidine kinase (dATP:Cytidine), EC 2.7.1.48
   Cytidine + dATP -> CMP + dADP + H+  (cytosol)
   Genes: CN48_RS09335
   MetaNetX MNXR59265

12. cytidine kinase (dGTP:Cytidine), EC 2.7.1.48
   Cytidine + dGTP -> CMP + dGDP + H+  (cytosol)
   Genes: CN48_RS09335
   MetaNetX MNXR73843

13. cytidine kinase (dTTP:Cytidine), EC 2.7.1.48
   Cytidine + dTTP -> CMP + dTDP + H+  (cytosol)
   Genes: CN48_RS09335
   MetaNetX MNXR73844

14. uridine kinase (GTP:Uridine), EC 2.7.1.48
   GTP + Uridine -> GDP + H+ + UMP  (cytosol)
   Genes: CN48_RS09335
   KEGG R00968; MetaNetX MNXR105163

15. uridine kinase (ITP:Uridine), EC 2.7.1.48
   ITP(3-) + Uridine -> H+ + IDP(3-) + UMP  (cytosol)
   Genes: CN48_RS09335
   KEGG R00970; MetaNetX MNXR105164

16. uridine kinase (UTP:Uridine), EC 2.7.1.48
   Uridine + UTP -> H+ + UDP + UMP  (cytosol)
   Genes: CN48_RS09335
   MetaNetX MNXR73712

17. uridine kinase (dCTP:Uridine), EC 2.7.1.48
   dCTP + Uridine -> dCDP + H+ + UMP  (cytosol)
   Genes: CN48_RS09335
   MetaNetX MNXR73895

18. uridine kinase (dUTP:Uridine), EC 2.7.1.48
   dUTP + Uridine -> dUDP + H+ + UMP  (cytosol)
   Genes: CN48_RS09335
   MetaNetX MNXR73896

19. uridine kinase (dATP:Uridine), EC 2.7.1.48
   dATP + Uridine -> dADP + H+ + UMP  (cytosol)
   Genes: CN48_RS09335
   MetaNetX MNXR59266

20. uridine kinase (dGTP:Uridine), EC 2.7.1.48
   dGTP + Uridine -> dGDP + H+ + UMP  (cytosol)
   Genes: CN48_RS09335
   MetaNetX MNXR73814

21. uridine kinase (dTTP:Uridine), EC 2.7.1.48
   dTTP + Uridine -> dTDP + H+ + UMP  (cytosol)
   Genes: CN48_RS09335
   MetaNetX MNXR73845

22. yUMP synthetase, EC 4.2.1.70
   alpha-D-Ribose 5-phosphate + uracil <-> H2O + Pseudouridine 5-phosphate  (cytosol)
   Genes: (CN48_RS09345 and CN48_RS11070) or ((CN48_RS06895 or CN48_RS05175) and unknown gene and CN48_RS08110 and unknown genes and CN48_RS12385)
   MetaNetX MNXR70083

Subsystem: Pyrimidine synthesis